Cardiolipin Biosynthesis CL(14:1(9Z)/15:0/20:0/22:1(13Z)) (SMP0097193, PW098216)

Organism: Drosophila melanogaster
Category: Metabolic

Summary:
Cardiolipin (CL) is an important component of the inner mitochondrial membrane where it constitutes about 20% of the total lipid composition. It is essential for the optimal function of numerous enzymes that are involved in mitochondrial energy metabolism (Wikipedia). Cardiolipin biosynthesis occurs mainly in the mitochondria, but there also exists an alternative synthesis route for CDP-diacylglycerol that takes place in the endoplasmic reticulum. This second route may supplement this pathway. All membrane-localized enzymes are coloured dark green in the image. First, dihydroxyacetone phosphate (or glycerone phosphate) from glycolysis is used by the cytosolic enzyme glycerol-3-phosphate dehydrogenase [NAD(+)] to synthesize sn-glycerol 3-phosphate. Second, the mitochondrial outer membrane enzyme glycerol-3-phosphate acyltransferase esterifies an acyl-group to the sn-1 position of sn-glycerol 3-phosphate to form 1-acyl-sn-glycerol 3-phosphate (lysophosphatidic acid or LPA). Third, the enzyme 1-acyl-sn-glycerol-3-phosphate acyltransferase converts LPA into phosphatidic acid (PA or 1,2-diacyl-sn-glycerol 3-phosphate) by esterifying an acyl-group to the sn-2 position of the glycerol backbone. PA is then transferred to the inner mitochondrial membrane to continue cardiolipin synthesis. Fourth, magnesium-dependent phosphatidate cytidylyltransferase catalyzes the conversion of PA into CDP-diacylglycerol. Fifth, CDP-diacylglycerol--glycerol-3-phosphate 3-phosphatidyltransferase synthesizes phosphatidylglycerophosphate (PGP). Sixth, phosphatidylglycerophosphatase and protein-tyrosine phosphatase dephosphorylates PGP to form phosphatidylglycerol (PG). Last, cardiolipin synthase catalyzes the synthesis of cardiolipin by transferring a phosphatidyl group from a second CDP-diacylglycerol to PG. It requires a divalent metal cation cofactor.

Reactions:
1. NADH + Dihydroxyacetone phosphate + Hydrogen Ion => NAD + Glycerol 3-phosphate; catalysed by Glycerol-3-phosphate dehydrogenase [NAD(+)], cytoplasmic (Gpdh)
2. Myristoleoyl-CoA + Glycerol 3-phosphate => Coenzyme A + LPA(14:1(9Z)/0:0); catalysed by BcDNA.GH07066 (mino)
3. Pentadecanoyl-CoA + LPA(14:1(9Z)/0:0) => Coenzyme A + PA(14:1(9Z)/15:0); catalysed by 1-acyl-sn-glycerol-3-phosphate acyltransferase (Agpat1)
4. Transport: PA(14:1(9Z)/15:0) [Mitochondrial Outer Membrane] => PA(14:1(9Z)/15:0) [Mitochondrial Inner Membrane]
5. Cytidine triphosphate + PA(14:1(9Z)/15:0) => CDP-DG(14:1(9Z)/15:0) + Pyrophosphate; catalysed by Phosphatidate cytidylyltransferase (CdsA-RA); EC 2.7.7.41
6. CDP-DG(14:1(9Z)/15:0) + Glycerol 3-phosphate => Cytidine monophosphate + PGP(14:1(9Z)/15:0); catalysed by CDP-diacylglycerol--glycerol-3-phosphate 3-phosphatidyltransferase (PL D); EC 2.7.8.5
7. Water + PGP(14:1(9Z)/15:0) => PG(14:1(9Z)/15:0) + Phosphate; catalysed by Phosphatidylglycerophosphatase and protein-tyrosine phosphatase 1 (PTPMT1)
8. CDP-DG(20:0/22:1(13Z)) + PG(14:1(9Z)/15:0) => Cytidine monophosphate + CL(14:1(9Z)/15:0/20:0/22:1(13Z)); catalysed by Probable cardiolipin synthase (CMP-forming) (CLS)

Linked pathways:
Glycolysis via Dihydroxyacetone phosphate

Proteins:
Phosphatidate cytidylyltransferase (CdsA-RA, B6IDT4); BcDNA.GH07066 (mino, Q9Y137); 1-acyl-sn-glycerol-3-phosphate acyltransferase (Agpat1, Q9VYJ4); Glycerol-3-phosphate dehydrogenase [NAD(+)], cytoplasmic (Gpdh, Q9VML0); CDP-diacylglycerol--glycerol-3-phosphate 3-phosphatidyltransferase (PL D, Q9VE36); Phosphatidylglycerophosphatase and protein-tyrosine phosphatase 1 (PTPMT1, Q9VCI6); Probable cardiolipin synthase (CMP-forming) (CLS, Q9VBN4)

Metabolites:
CDP-DG(14:1(9Z)/15:0); CDP-DG(20:0/22:1(13Z)); CL(14:1(9Z)/15:0/20:0/22:1(13Z)); Coenzyme A; Cytidine monophosphate; Cytidine triphosphate; Dihydroxyacetone phosphate; Glycerol 3-phosphate; Hydrogen Ion; LPA(14:1(9Z)/0:0); Myristoleoyl-CoA; NAD; NADH; PA(14:1(9Z)/15:0); PG(14:1(9Z)/15:0); PGP(14:1(9Z)/15:0); Pentadecanoyl-CoA; Phosphate; Pyrophosphate; Water